Exchange in Escherichia coli str. K-12 substr. MG1655
Subsystem of iJO1366_ENGINEERED (hscotthinton/COBRApy-based_Metabolic_Modeling_Course), a genome-scale metabolic model of Escherichia coli str. K-12 substr. MG1655. It holds 26 reactions.

1. EX_ipdp_e
   Isopentenol-PP → DMPP_IPP_constraint  (extracellular)

2. EX_DMPP_e
   Dimethylallyl-PP → DMPP_IPP_constraint  (extracellular)

Boundary reactions, extracellular, leaves the system: Geranyl-PP; ATP; ADP; Coenzyme A; Isopentenol-P; Mevalonate; Aceto-Acetyl-CoA; Nicotinamide adenine dinucleotide phosphate; 2-C-Methyl-D-erythritol 2,4-cyclodiphosphate; 3-Hydroxy-3-methyl-glutaryl-CoA; 4-(Cytidine 5'-diphospho)-2-C-methyl-D-erythritol; Limonene; Isopentenol; Mevalonate-5PP; Farnesyl-PP; Acetyl-CoA; Mevalonate-5P; Nicotinamide adenine dinucleotide phosphate - reduced; Nicotinamide adenine dinucleotide; Nicotinamide adenine dinucleotide - reduced.

Boundary reactions, extracellular, closed by default: Bisabolene; 1-hydroxy-2-methyl-2-(E)-butenyl 4-diphosphate; 1-Deoxy-D-xylulose 5-Phosphate.

Boundary reactions, extracellular, enters the system: GeranylGeranyl-PP.